One subsystem of GCF_001718855.1 (allons42/eBiota), a genome-scale metabolic model of an organism or community that the file does not name: 220 reactions and 10 genes (part 2 of 2).
The model file names no subsystems; reactions are grouped by the subsystem or pathway that their identifiers have in BiGG, VMH, KEGG or MetaCyc, so a group may be only a fragment of its pathway.

- L-Glutamine [extracellular space] <-> L-Glutamine [periplasm]. L-glutamine transport via diffusion (extracellular to periplasm), encoded by WP_059828408.1 or WP_060077497.1.
- L-Glutamate [extracellular space] <-> L-Glutamate [periplasm]. L-glutamate transport via diffusion (extracellular to periplasm), encoded by WP_059828408.1 or WP_060077497.1 or WP_155123290.1.
- D-Glyceraldehyde [extracellular space] <-> D-Glyceraldehyde [periplasm]. Glyceraldehyde transport via diffusion (extracellular to periplasm), encoded by WP_059828408.1 or WP_060077497.1.
- Glycine betaine [extracellular space] <-> Glycine betaine [periplasm]. Glycine betaine transport via diffusion (extracellular to periplasm), encoded by WP_059828408.1 or WP_060077497.1.
- Glycerol 2-phosphate [extracellular space] <-> Glycerol 2-phosphate [periplasm]. Glycerol-2-phosphate transport via diffusion (extracellular to periplasm), encoded by WP_059828408.1 or WP_060077497.1.
- Glycerol 3-phosphate [extracellular space] <-> Glycerol 3-phosphate [periplasm]. Glycerol-3-phosphate transport via diffusion (extracellular to periplasm), encoded by WP_059828408.1 or WP_060077497.1.
- (R)-Glycerate [extracellular space] <-> (R)-Glycerate [periplasm]. D-glycerate transport via diffusion (extracellular to periplasm), encoded by WP_059828408.1 or WP_060077497.1.
- Glycolate [extracellular space] <-> Glycolate [periplasm]. Glycolate transport via diffusion (extracellular to periplasm), encoded by WP_059828408.1 or WP_060077497.1.
- Glycerol [extracellular space] <-> Glycerol [periplasm]. Glycerol transport via diffusion (extracellular to periplasm), encoded by WP_059828408.1 or WP_060039574.1 or WP_060077497.1 or WP_069269923.1 or WP_069270986.1 or WP_069271528.1.
- Glycine [extracellular space] <-> Glycine [periplasm]. Glycine transport via diffusion (extracellular to periplasm), encoded by WP_059828408.1 or WP_060077497.1 or WP_155123290.1.
- Guanosine [extracellular space] <-> Guanosine [periplasm]. Guanosine transport via diffusion (extracellular to periplasm), encoded by WP_059828408.1 or WP_060077497.1.
- Reduced glutathione [extracellular space] <-> Reduced glutathione [periplasm]. Glutathione transport via diffusion (extracellular to periplasm), encoded by WP_059828408.1 or WP_060077497.1.
- Hydrogen peroxide [extracellular space] <-> Hydrogen peroxide [periplasm]. Hydrogen peroxide transport via diffusion (external), encoded by WP_059828408.1 or WP_060077497.1.
- H2O [extracellular space] <-> H2O [periplasm]. H2O transport via diffusion (extracellular to periplasm), encoded by WP_042583414.1 or WP_059828408.1 or WP_060039574.1 or WP_060077497.1 or WP_069270986.1 (can also be spontaneous).
- Hydrogen sulfide [extracellular space] <-> Hydrogen sulfide [periplasm]. H2s transport via diffusion (extracellular to periplasm), encoded by WP_059828408.1 or WP_060077497.1.
- H2 [extracellular space] <-> H2 [periplasm]. Hydrogen transport via diffusion (extracellular to periplasm), encoded by WP_059828408.1 or WP_060039574.1 or WP_060077497.1 or WP_069270986.1.
- 3-hydroxycinnamic acid [extracellular space] <-> 3-hydroxycinnamic acid [periplasm]. 3-hydroxycinnamic acid transport via diffusion (extracellular to periplasm), encoded by WP_059828408.1 or WP_060077497.1.
- L-Histidine [extracellular space] <-> L-Histidine [periplasm]. L-histidine transport via diffusion (extracellular to periplasm), encoded by WP_059828408.1 or WP_060077497.1.
- L-Homoserine [extracellular space] <-> L-Homoserine [periplasm]. L-homoserine transport via diffusion (extracellular to periplasm), encoded by WP_059828408.1 or WP_060077497.1.
- 3-(3-hydroxy-phenyl)propionate [extracellular space] <-> 3-(3-hydroxy-phenyl)propionate [periplasm]. 3-(3-hydroxyphenyl)propionate transport via diffusion (extracellular to periplasm), encoded by WP_059828408.1 or WP_060077497.1.
- H+ [extracellular space] <-> H+ [periplasm]. Proton transport via diffusion (extracellular to periplasm), encoded by WP_059828408.1 or WP_060039574.1 or WP_060077497.1 or WP_069270986.1.
- Hexanoate (n-C6:0) [extracellular space] <-> Hexanoate (n-C6:0) [periplasm]. Hexanoate transport via diffusion (extracellular to periplasm), encoded by WP_059828408.1 or WP_060077497.1.
- Hypoxanthine [extracellular space] <-> Hypoxanthine [periplasm]. Hypoxanthine transport via diffusion (extracellular to periplasm), encoded by WP_059828408.1 or WP_060039574.1 or WP_060077497.1 or WP_069270986.1.
- Isocitrate [extracellular space] <-> Isocitrate [periplasm]. Citrate transport via diffusion extracellular to periplasm, encoded by WP_060077497.1.
- L-Idonate [extracellular space] <-> L-Idonate [periplasm]. L-idonate transport via diffusion (extracellular to periplasm), encoded by WP_059828408.1 or WP_060077497.1.
- L-Isoleucine [extracellular space] <-> L-Isoleucine [periplasm]. L-isoleucine transport via diffusion (extracellular to periplasm), encoded by WP_059828408.1 or WP_060039574.1 or WP_060077497.1 or WP_069270986.1.
- Indole [extracellular space] <-> Indole [periplasm]. Indole transport via diffusion (extracellular to periplasm), encoded by WP_059828408.1 or WP_060077497.1.
- Myo-Inositol [extracellular space] <-> Myo-Inositol [periplasm]. Inositol transport via diffusion (extracellular to periplasm), encoded by WP_059828408.1 or WP_060077497.1.
- Isethionic acid [extracellular space] <-> Isethionic acid [periplasm]. Isethionate transport via diffusion (extracellular to periplasm), encoded by WP_059828408.1 or WP_060039574.1 or WP_060077497.1 or WP_069270986.1.
- Potassium [extracellular space] <-> Potassium [periplasm]. Potassium transport via diffusion (extracellular to periplasm), encoded by WP_059828408.1 or WP_060039574.1 or WP_060077497.1 or WP_069270986.1.
- L-alanine-D-glutamate [extracellular space] <-> L-alanine-D-glutamate [periplasm]. L-alanyl-D-glutamate transport via diffusion (extracellular to periplasm), encoded by WP_060077497.1.
- L-alanine-L-glutamate [extracellular space] <-> L-alanine-L-glutamate [periplasm]. L-alanyl-L-glutamate transport via diffusion (extracellular to periplasm), encoded by WP_060077497.1.
- Lactose [extracellular space] <-> Lactose [periplasm]. Lactose transport via diffusion (extracellular to periplasm), encoded by WP_059828408.1 or WP_060077497.1.
- L-Leucine [extracellular space] <-> L-Leucine [periplasm]. L-leucine transport via diffusion (extracellular to periplasm), encoded by WP_059828408.1 or WP_060039574.1 or WP_060077497.1 or WP_069270986.1.
- L-Lactate [extracellular space] <-> L-Lactate [periplasm]. L-lactate transport via diffusion (extracellular to periplasm), encoded by WP_059828408.1 or WP_060077497.1.
- L-Lysine [extracellular space] <-> L-Lysine [periplasm]. L-lysine transport via diffusion (extracellular to periplasm), encoded by WP_059828408.1 or WP_060039574.1 or WP_060077497.1 or WP_069270986.1.
- D-Malate [extracellular space] <-> D-Malate [periplasm]. D-Malate transport via diffusion (extracellular to periplasm), encoded by WP_059828408.1 or WP_060077497.1.
- L-Malate [extracellular space] <-> L-Malate [periplasm]. Malate transport via diffusion (extracellular to periplasm), encoded by WP_059828408.1 or WP_060077497.1.
- D-Mannose [extracellular space] <-> D-Mannose [periplasm]. D-mannose transport via diffusion (extracellular to periplasm), encoded by WP_059828408.1 or WP_060077497.1.
- Melibiose [extracellular space] <-> Melibiose [periplasm]. Melibiose transport via diffusion (extracellular to periplasm), encoded by WP_059828408.1 or WP_060077497.1.
- Methanol [extracellular space] <-> Methanol [periplasm]. Methanol transport via diffusion (extracellular to periplasm), encoded by WP_060039574.1 or WP_060077497.1 or WP_069270986.1.
- L-Methionine [extracellular space] <-> L-Methionine [periplasm]. L-methionine transport via diffusion (extracellular to periplasm), encoded by WP_059828408.1 or WP_060077497.1.
- Magnesium [extracellular space] <-> Magnesium [periplasm]. Magnesium (Mg+2) transport via diffusion (extracellular to periplasm), encoded by WP_059828408.1 or WP_060039574.1 or WP_060077497.1 or WP_069270986.1.
- Minocycline [extracellular space] <-> Minocycline [periplasm]. Minocycline transport via diffusion (extracellular to periplasm), encoded by WP_060077497.1.
- S-Methyl-L-methionine [extracellular space] <-> S-Methyl-L-methionine [periplasm]. S-methyl-L-methionine transport via diffusion (extracellular to periplasm), encoded by WP_059828408.1 or WP_060077497.1.
- D-Mannitol [extracellular space] <-> D-Mannitol [periplasm]. Mannitol transport via diffusion (extracellular to periplasm), encoded by WP_059828408.1 or WP_060077497.1.
- Mn2+ [extracellular space] <-> Mn2+ [periplasm]. Manganese (Mn+2) transport via diffusion (extracellular to periplasm), encoded by WP_059828408.1 or WP_060039574.1 or WP_060077497.1 or WP_069270986.1.
- Molybdate [extracellular space] <-> Molybdate [periplasm]. Molybdate transport via diffusion (extracellular to periplasm), encoded by WP_059828408.1 or WP_060039574.1 or WP_060077497.1 or WP_069270986.1.
- Methanesulfonate [extracellular space] <-> Methanesulfonate [periplasm]. Methanesulfonate transport via diffusion (extracellular to periplasm), encoded by WP_059828408.1 or WP_060039574.1 or WP_060077497.1 or WP_069270986.1.
- Nitrous oxide [extracellular space] <-> Nitrous oxide [periplasm]. Nitrious oxide transport via diffusion (extracellular to periplasm), encoded by WP_059828408.1 or WP_060077497.1.
- Nicotinate [extracellular space] <-> Nicotinate [periplasm]. Nicotinic acid transport via diffusion (extracellular to periplasm), encoded by WP_059828408.1 or WP_060077497.1.
- Sodium [extracellular space] <-> Sodium [periplasm]. Sodium transport via diffusion (extracellular to periplasm), encoded by WP_059828408.1 or WP_060039574.1 or WP_060077497.1 or WP_069270986.1.
- Ammonium [extracellular space] <-> Ammonium [periplasm]. Ammonia transport via diffusion (extracellular to periplasm), encoded by WP_059828408.1 or WP_060039574.1 or WP_060077497.1 or WP_069270986.1 (can also be spontaneous).
- Nickel [extracellular space] <-> Nickel [periplasm]. Nickel transport via diffusion (extracellular to periplasm), encoded by WP_059828408.1 or WP_060039574.1 or WP_060077497.1 or WP_069270986.1.
- NMN [extracellular space] <-> NMN [periplasm]. NMN transport via diffusion (extracellular to periplasm), encoded by WP_059828408.1 or WP_060077497.1.
- Nitrite [extracellular space] <-> Nitrite [periplasm]. Nitrite transport via diffusion (extracellular to periplasm), encoded by WP_059828408.1 or WP_060039574.1 or WP_060077497.1 or WP_069270986.1.
- Nitrate [extracellular space] <-> Nitrate [periplasm]. Nitrate transport via diffusion (extracellular to periplasm), encoded by WP_059828408.1 or WP_060039574.1 or WP_060077497.1 or WP_069270986.1.
- Nitric oxide [extracellular space] <-> Nitric oxide [periplasm]. Nitric oxide transport via diffusion (extracellular to periplasm), encoded by WP_059828408.1 or WP_060077497.1.
- O2 [extracellular space] <-> O2 [periplasm]. Oxygen transport via diffusion (extracellular to periplasm), encoded by WP_059828408.1 or WP_060077497.1.
- Oxaloacetate [extracellular space] <-> Oxaloacetate [periplasm]. Oxaloacetate transport via diffusion extracellular to periplasm (EC 5.3.2.2), encoded by WP_060077497.1.
- Octanoate (n-C8:0) [extracellular space] <-> Octanoate (n-C8:0) [periplasm]. Octanoate transport via diffusion (extracellular to periplasm), encoded by WP_059828408.1 or WP_060077497.1.
- Ornithine [extracellular space] <-> Ornithine [periplasm]. Ornithine transport via diffusion (extracellular to periplasm), encoded by WP_059828408.1 or WP_060077497.1.
- Orotate [extracellular space] <-> Orotate [periplasm]. Orotate transport via diffusion (extracellular to periplasm), encoded by WP_059828408.1 or WP_060077497.1.
- Phenylacetaldehyde [extracellular space] <-> Phenylacetaldehyde [periplasm]. Phenethylacetaldehyde transport via diffusion (extracellular to periplasm), encoded by WP_059828408.1 or WP_060077497.1.
- L-Phenylalanine [extracellular space] <-> L-Phenylalanine [periplasm]. L-phenylalanine transport via diffusion (extracellular to periplasm), encoded by WP_059828408.1 or WP_060077497.1.
- Phosphate [extracellular space] <-> Phosphate [periplasm]. Phosphate transport via diffusion (extracellular to periplasm), encoded by WP_059828408.1 or WP_060039574.1 or WP_060077497.1 or WP_069270986.1.
- Propanal [extracellular space] <-> Propanal [periplasm]. Propanal transport via diffusion (extracellular to periplasm), encoded by WP_059828408.1 or WP_060077497.1.
- Propionate (n-C3:0) [extracellular space] <-> Propionate (n-C3:0) [periplasm]. Propionate transport via diffusion, encoded by WP_059828408.1 or WP_060039574.1 or WP_060077497.1 or WP_069270986.1.
- Phenylpropanoate [extracellular space] <-> Phenylpropanoate [periplasm]. 3-phenylpropionate transport via diffusion (extracellular to periplasm), encoded by WP_059828408.1 or WP_060077497.1.
- L-Prolinylglycine [extracellular space] <-> L-Prolinylglycine [periplasm]. L-Prolinylglycine transport via diffusion (extracellular to periplasm), encoded by WP_059828408.1 or WP_060077497.1.
- L-Proline [extracellular space] <-> L-Proline [periplasm]. L-proline transport via diffusion (extracellular to periplasm), encoded by WP_059828408.1 or WP_060077497.1.
- Putrescine [extracellular space] <-> Putrescine [periplasm]. Putrescine transport via diffusion (extracellular to periplasm), encoded by WP_059828408.1 or WP_060077497.1.
- Pyridoxamine [extracellular space] <-> Pyridoxamine [periplasm]. Pyridoxamine transport via diffusion (extracellular), encoded by WP_060077497.1.
- Pyridoxine [extracellular space] <-> Pyridoxine [periplasm]. Pyridoxine transport via diffusion (extracellular), encoded by WP_060077497.1.
- Pyridoxal [extracellular space] <-> Pyridoxal [periplasm]. Pyridoxal transport via diffusion (extracellular), encoded by WP_060077497.1.
- Pyruvate [extracellular space] <-> Pyruvate [periplasm]. Pyruvate transport via diffusion (extracellular to periplasm), encoded by WP_059828408.1 or WP_060039574.1 or WP_060077497.1 or WP_069270986.1.
- Quinate [extracellular space] <-> Quinate [periplasm]. Quinate transport via diffusion (extracellular to periplasm), encoded by WP_060077497.1.
- Raffinose [extracellular space] <-> Raffinose [periplasm]. Raffinose transport transport via diffusion extracellular to periplasm, encoded by WP_059959934.1 or WP_060077497.1.
- D-Ribose [extracellular space] <-> D-Ribose [periplasm]. Ribose transport via diffusion (extracellular to periplasm), encoded by WP_059828408.1 or WP_060077497.1.
- Salicin [extracellular space] <-> Salicin [periplasm]. Salicin transport transport via diffusion extracellular to periplasm, encoded by WP_059959934.1 or WP_060077497.1.
- D-Sorbitol [extracellular space] <-> D-Sorbitol [periplasm]. D-sorbitol transport via diffusion (extracellular to periplasm), encoded by WP_059828408.1 or WP_060077497.1.
- L-Serine [extracellular space] <-> L-Serine [periplasm]. L-serine transport via diffusion (extracellular to periplasm), encoded by WP_059828408.1 or WP_060077497.1.
- Shikimate [extracellular space] <-> Shikimate [periplasm]. Shikimate transport via diffusion (extracellular to periplasm), encoded by WP_059828408.1 or WP_060077497.1.
- Sulfite [extracellular space] <-> Sulfite [periplasm]. Sulfite transport via diffusion (extracellular to periplasm), encoded by WP_059828408.1 or WP_060039574.1 or WP_060077497.1 or WP_069270986.1.
- Sulfate [extracellular space] <-> Sulfate [periplasm]. Sulfate transport via diffusion (extracellular to periplasm), encoded by WP_059828408.1 or WP_060039574.1 or WP_060077497.1 or WP_069270986.1.
- Spermidine [extracellular space] <-> Spermidine [periplasm]. Spermidine transport via diffusion (extracellular to periplasm), encoded by WP_059828408.1 or WP_060077497.1.
- Succinate [extracellular space] <-> Succinate [periplasm]. Succinate transport via diffusion (extracellular to periplasm), encoded by WP_059828408.1 or WP_060077497.1.
- Sucrose [extracellular space] <-> Sucrose [periplasm]. Sucrose transport transport via diffusion (extracellular to periplasm), encoded by WP_060077497.1.
- Sulfoacetate [extracellular space] <-> Sulfoacetate [periplasm]. Sulfoaceate transport via diffusion (extracellular to periplasm), encoded by WP_059828408.1 or WP_060039574.1 or WP_060077497.1 or WP_069270986.1.
- D-tartrate [extracellular space] <-> D-tartrate [periplasm]. D-tartrate transport via diffusion (extracellular to periplasm), encoded by WP_060077497.1.
- L-tartrate [extracellular space] <-> L-tartrate [periplasm]. Tartrate transport via diffusion (extracellular to periplasm), encoded by WP_059828408.1 or WP_060077497.1.
- Taurine [extracellular space] <-> Taurine [periplasm]. Taurine transport via diffusion (extracellular to periplasm), encoded by WP_059828408.1 or WP_060039574.1 or WP_060077497.1 or WP_069270986.1.
- Tetrathionate [extracellular space] <-> Tetrathionate [periplasm]. Tetrathionate transport via diffusion extracellular to periplasm, encoded by WP_060077497.1.
- Thymidine [extracellular space] <-> Thymidine [periplasm]. Thymidine transport via diffusion (extracellular to periplasm), encoded by WP_059828408.1 or WP_060077497.1.
- Thiamin [extracellular space] <-> Thiamin [periplasm]. Thiamine transport via diffusion (extracellular to periplasm), encoded by WP_059828408.1 or WP_060077497.1.
- L-Threonine [extracellular space] <-> L-Threonine [periplasm]. L-threonine transport via diffusion (extracellular to periplasm), encoded by WP_059828408.1 or WP_060077497.1.
- Thymine [extracellular space] <-> Thymine [periplasm]. Thymine transport via diffusion (extracellular to periplasm), encoded by WP_059828408.1 or WP_060077497.1.
- Trimethylamine N-oxide [extracellular space] <-> Trimethylamine N-oxide [periplasm]. Trimethylamine N-oxide transport via diffusion (extracellular to periplasm), encoded by WP_059828408.1 or WP_060077497.1.
- Trimethylamine [extracellular space] <-> Trimethylamine [periplasm]. Trimethylamine transport via diffusion (extracellular to periplasm), encoded by WP_059828408.1 or WP_060077497.1.
- Trehalose [extracellular space] <-> Trehalose [periplasm]. Trehalose transport via diffusion (extracellular to periplasm), encoded by WP_059828408.1 or WP_060077497.1.
- L-Tryptophan [extracellular space] <-> L-Tryptophan [periplasm]. L-tryptophan transport via diffusion (extracellular to periplasm), encoded by WP_059828408.1 or WP_060077497.1.
- Thiosulfate [extracellular space] <-> Thiosulfate [periplasm]. Thiosulfate transport via diffusion (extracellular to periplasm), encoded by WP_059828408.1 or WP_060039574.1 or WP_060077497.1 or WP_069270986.1.
- Tetracycline [extracellular space] <-> Tetracycline [periplasm]. Tetracycline transport via diffusion (extracellular to periplasm), encoded by WP_060077497.1.
- L-Tyrosine [extracellular space] <-> L-Tyrosine [periplasm]. L-tyrosine transport via diffusion (extracellular to periplasm), encoded by WP_059828408.1 or WP_060077497.1.
- UMP [extracellular space] <-> UMP [periplasm]. UMP transport via diffusion (extracellular to periplasm), encoded by WP_059828408.1 or WP_060077497.1.
- Uracil [extracellular space] <-> Uracil [periplasm]. Uracil transport via diffusion (extracellular to periplasm), encoded by WP_059828408.1 or WP_060077497.1.
- Urea [extracellular space] <-> Urea [periplasm]. Urea transport via diffusion (extracellular to periplasm), encoded by WP_059828408.1 or WP_060077497.1.
- L-Valine [extracellular space] <-> L-Valine [periplasm]. L-valine transport via diffusion (extracellular to periplasm), encoded by WP_059828408.1 or WP_060039574.1 or WP_060077497.1 or WP_069270986.1.
- Xanthine [extracellular space] <-> Xanthine [periplasm]. Xanthine transport via diffusion (extracellular to periplasm), encoded by WP_059828408.1 or WP_060077497.1.
- Xanthosine [extracellular space] <-> Xanthosine [periplasm]. Xanthosine transport via diffusion (extracellular to periplasm), encoded by WP_059828408.1 or WP_060077497.1.
- D-Xylose [extracellular space] <-> D-Xylose [periplasm]. D-xylose transport via diffusion (extracellular to periplasm), encoded by WP_059828408.1 or WP_060077497.1.
- Zinc [extracellular space] <-> Zinc [periplasm]. Zinc (Zn+2) transport via diffusion (extracellular to periplasm), encoded by WP_059828408.1 or WP_060039574.1 or WP_060077497.1 or WP_069270986.1.

Subsystem: Transport, Outer Membrane Porin